Pathway: Riboflavin metabolism - Salmonella enterica subsp. enterica serovar Typhimurium U288
KEGG pathway setu00740
Organism: Salmonella enterica subsp. enterica serovar Typhimurium U288 (Prokaryotes > Bacteria > Enterobacteria > Salmonella)
Derived from the reference map by orthology, which does not show that the pathway is active here.
Only part of this genome's gene assignments is listed here.
Class: Metabolism > Metabolism of cofactors and vitamins

[Riboflavin biosynthesis, plants and bacteria, GTP => riboflavin/FMN/FAD (module M00125, complete in this genome)]
1) GTP => 2,5-Diamino-6-(5-phospho-D-ribosylamino)pyrimidin-4(3H)-one. GTP + 4 H2O <=> Formate + 2,5-Diamino-6-(5-phospho-D-ribosylamino)pyrimidin-4(3H)-one + 2 Orthophosphate (R00425, EC 3.5.4.25). Catalysed by GTP cyclohydrolase II: ribA (STU288_04930).
2) 2,5-Diamino-6-(5-phospho-D-ribosylamino)pyrimidin-4(3H)-one => 5-Amino-6-(5'-phosphoribosylamino)uracil. 2,5-Diamino-6-(5-phospho-D-ribosylamino)pyrimidin-4(3H)-one + H2O <=> 5-Amino-6-(5'-phosphoribosylamino)uracil + Ammonia (R03459, EC 3.5.4.26). Catalysed by diaminohydroxyphosphoribosylaminopyrimidine deaminase / 5-amino-6-(5-phosphoribosylamino)uracil reductase: ribD (STU288_12300).
3) 5-Amino-6-(5'-phosphoribosylamino)uracil => 5-Amino-6-(5'-phospho-D-ribitylamino)uracil. 5-Amino-6-(5'-phospho-D-ribitylamino)uracil + NADP+ <=> 5-Amino-6-(5'-phosphoribosylamino)uracil + NADPH + H+ (R03458, EC 1.1.1.193). Catalysed by diaminohydroxyphosphoribosylaminopyrimidine deaminase / 5-amino-6-(5-phosphoribosylamino)uracil reductase: ribD.
4) 5-Amino-6-(5'-phospho-D-ribitylamino)uracil => 5-Amino-6-(1-D-ribitylamino)uracil. 5-Amino-6-(5'-phospho-D-ribitylamino)uracil + H2O <=> 5-Amino-6-(1-D-ribitylamino)uracil + Orthophosphate (R07280, EC 3.1.3.104). Catalysed by FMN hydrolase / 5-amino-6-(5-phospho-D-ribitylamino)uracil phosphatase: STU288_10065; FMN hydrolase / 5-amino-6-(5-phospho-D-ribitylamino)uracil phosphatase: STU288_19910.
5) New starting compound: D-Ribulose 5-phosphate => L-3,4-Dihydroxybutan-2-one 4-phosphate. D-Ribulose 5-phosphate <=> L-3,4-Dihydroxybutan-2-one 4-phosphate + Formate (R07281, EC 4.1.99.12). Catalysed by 3,4-dihydroxy 2-butanone 4-phosphate synthase: ribB (STU288_16190).
6) 5-Amino-6-(1-D-ribitylamino)uracil + L-3,4-Dihydroxybutan-2-one 4-phosphate => 6,7-Dimethyl-8-(D-ribityl)lumazine. 5-Amino-6-(1-D-ribitylamino)uracil + L-3,4-Dihydroxybutan-2-one 4-phosphate <=> 6,7-Dimethyl-8-(D-ribityl)lumazine + 2 H2O + Orthophosphate (R04457, EC 2.5.1.78). Catalysed by 6,7-dimethyl-8-ribityllumazine synthase: ribH (STU288_12295).
7) 6,7-Dimethyl-8-(D-ribityl)lumazine => Riboflavin. 2 6,7-Dimethyl-8-(D-ribityl)lumazine <=> Riboflavin + 5-Amino-6-(1-D-ribitylamino)uracil (R00066, EC 2.5.1.9). Catalysed by riboflavin synthase: STU288_03440.
8) Riboflavin => FMN. ATP + Riboflavin <=> ADP + FMN (R00549, EC 2.7.1.26). Catalysed by riboflavin kinase / FMN adenylyltransferase: STU288_00225.
9) FMN => FAD. ATP + FMN <=> Diphosphate + FAD (R00161, EC 2.7.7.2). Catalysed by riboflavin kinase / FMN adenylyltransferase: STU288_00225.

[Further reactions]
FMN => Riboflavin. FMN + H2O <=> Riboflavin + Orthophosphate (R00548, EC 3.1.3.102, 3.1.3.2). Catalysed by acid phosphatase (class B): aphA (STU288_21340); acid phosphatase (class A): STU288_21685; FMN hydrolase / 5-amino-6-(5-phospho-D-ribitylamino)uracil phosphatase: STU288_10065; FMN hydrolase / 5-amino-6-(5-phospho-D-ribitylamino)uracil phosphatase: STU288_19910.
Riboflavin => Reduced riboflavin. Reduced riboflavin + NADP+ <=> Riboflavin + NADPH + H+ (R05707, EC 1.5.1.41). Catalysed by NAD(P)H-flavin reductase: fre (STU288_20060).
FMN => Reduced FMN. Reduced FMN + NAD+ <=> FMN + NADH + H+ (R05705, EC 1.5.1.36, 1.5.1.41). Catalysed by flavin reductase (NADH): hpaC (STU288_01820); NAD(P)H-flavin reductase: fre.
Dimethylallyl phosphate + Reduced FMN => Prenylated FMNH2. Dimethylallyl phosphate + Reduced FMN <=> Prenylated FMNH2 + Orthophosphate (R11225, EC 2.5.1.129). Catalysed by flavin prenyltransferase: STU288_08165, STU288_14760.
Riboflavin => Reduced riboflavin. Reduced riboflavin + NAD+ <=> Riboflavin + NADH + H+ (R09750, EC 1.5.1.36, 1.5.1.41). Catalysed by flavin reductase (NADH): hpaC; NAD(P)H-flavin reductase: fre.
FAD => FADH2. FADH2 + NAD+ <=> FAD + NADH + H+ (R09748, EC 1.5.1.36). Catalysed by flavin reductase (NADH): hpaC.
Dimethylallyl diphosphate => Dimethylallyl phosphate. Dimethylallyl diphosphate + H2O <=> Dimethylallyl phosphate + Orthophosphate (R12896, EC 3.6.1.-). Catalysed by ADP-ribose diphosphatase: nudF (STU288_16130).
Prenol => Dimethylallyl phosphate. Prenol + ATP <=> Dimethylallyl phosphate + ADP (R12897, EC 2.7.1.-). Catalysed by hydroxyethylthiazole kinase: STU288_07115.

[Modules complete in this genome]
Riboflavin biosynthesis, plants and bacteria, GTP => riboflavin/FMN/FAD (M00125)
